One subsystem of Path2Models BMID000000142152, a genome-scale metabolic model of Helicobacter pylori (strain F30): 29 reactions and 15 genes.
The model assigns no subsystems; reactions are grouped by the KEGG pathway of their KEGG reaction, so a group may be only a fragment of its pathway. Arrows are two-way because the pipeline did not curate directions.

- H(+) + L-glutamine zwitterion + ADP + phosphate <=> NH4(+) + ATP + L-glutamate in the intracellular. L-Glutamate:ammonia ligase (ADP-forming) (EC 6.3.1.2), encoded by HPF30_0812.
- H2O + NADP(+) + L-glutamate <=> H(+) + NH4(+) + 2-oxoglutarate + NADPH in the intracellular. L-Glutamate:NADP+ oxidoreductase (deaminating) (EC 1.4.1.13, 1.4.1.2, 1.4.1.3, 1.4.1.4), encoded by HPF30_0313 or HPF30_0659.
- 2-oxoglutarate + 4-hydroxy-L-glutamate(1-) <=> L-glutamate + D-4-hydroxy-2-oxoglutarate in the intracellular. L-erythro-4-hydroxyglutamate:2-oxoglutarate aminotransferase (EC 2.6.1.1, 2.6.1.23), encoded by HPF30_0659.
- pyruvate + glyoxylate <=> D-4-hydroxy-2-oxoglutarate in the intracellular. D-4-Hydroxy-2-oxoglutarate glyoxylate-lyase (EC 4.1.1.3, 4.1.2.14, 4.1.3.16), encoded by HPF30_0290.
- 4-hydroxy-L-glutamate(1-) + oxaloacetate <=> D-4-hydroxy-2-oxoglutarate + D-aspartate(1-) in the intracellular. D-Aspartate:2-oxoglutarate aminotransferase (EC 2.6.1.21), encoded by HPF30_0659.
- 2 H2O + (S)-1-pyrroline-5-carboxylate + NAD(+) <=> H(+) + NADH(2-) + L-glutamate in the intracellular. (S)-1-pyrroline-5-carboxylate:NAD+ oxidoreductase (EC 1.5.1.-, 1.5.1.12), encoded by HPF30_1245.
- 2 H2O + (S)-1-pyrroline-5-carboxylate + NADP(+) <=> H(+) + NADPH + L-glutamate in the intracellular. (S)-1-pyrroline-5-carboxylate:NADP+ oxidoreductase (EC 1.5.1.12), encoded by HPF30_1245.
- H2O + L-glutamic 5-semialdehyde zwitterion + NAD(+) <=> 2 H(+) + NADH(2-) + L-glutamate in the intracellular. L-Glutamate 5-semialdehyde:NAD+ oxidoreductase (EC 1.5.1.12), encoded by HPF30_1245.
- H2O + NAD(+) + L-glutamate <=> H(+) + NADH(2-) + NH4(+) + 2-oxoglutarate in the intracellular. L-glutamate:NAD+ oxidoreductase (deaminating) (EC 1.4.1.2, 1.4.1.3, 1.4.1.4), encoded by HPF30_0313 or HPF30_0659.
- H(+) + H(+) + NADH(2-) + (S)-1-pyrroline-5-carboxylate <=> L-proline + NAD(+) in the intracellular. L-Proline:NAD+ 5-oxidoreductase (EC 1.5.1.2, 1.5.99.8), encoded by HPF30_0232 or HPF30_1245.
- H(+) + H(+) + NADH(2-) + 1-pyrroline-3-hydroxy-5-carboxylate <=> NAD(+) + trans-4-hydroxy-L-proline zwitterion in the intracellular. trans-4-Hydroxy-L-proline:NAD+ 5-oxidoreductase (EC 1.5.1.12, 1.5.1.2), encoded by HPF30_0232.
- H(+) + H(+) + NADPH + 1-pyrroline-3-hydroxy-5-carboxylate <=> NADP(+) + trans-4-hydroxy-L-proline zwitterion in the intracellular. trans-4-Hydroxy-L-proline:NADP+ 5-oxidoreductase (EC 1.5.1.12, 1.5.1.2), encoded by HPF30_0232.
- H(+) + FADH2 + 1-pyrroline-3-hydroxy-5-carboxylate <=> trans-4-hydroxy-L-proline zwitterion + FAD in the intracellular. trans-4-Hydroxy-L-proline:(acceptor) oxidoreductase (EC 1.5.-.-, 1.5.1.12, 1.5.99.8), encoded by HPF30_0232.
- 2 H(+) + (S)-1-pyrroline-5-carboxylate + NADPH <=> L-proline + NADP(+) in the intracellular. L-Proline:NADP+ 5-oxidoreductase (EC 1.5.1.2), encoded by HPF30_0232 or HPF30_1245.
- 2 H2O + NADP(+) + 1-pyrroline-3-hydroxy-5-carboxylate <=> H(+) + 4-hydroxy-L-glutamate(1-) + NADPH in the intracellular. L-1-Pyrroline-3-hydroxy-5-carboxylate:NADP+ oxidoreductase (EC 1.5.1.12), encoded by HPF30_1245.
- 2 H2O + NAD(+) + 1-pyrroline-3-hydroxy-5-carboxylate <=> H(+) + NADH(2-) + 4-hydroxy-L-glutamate(1-) in the intracellular. L-1-Pyrroline-3-hydroxy-5-carboxylate:NAD+ oxidoreductase (EC 1.5.1.-, 1.5.1.12), encoded by HPF30_1245.
- H2O + L-4-hydroxyglutamate semialdehyde + NAD(+) <=> 2 H(+) + NADH(2-) + 4-hydroxy-L-glutamate(1-) in the intracellular. L-erythro-4-Hydroxyglutamate:NAD+ oxidoreductase (EC 1.5.1.12, 1.5.99.8), encoded by HPF30_1245.
- H(+) + AH2 + (S)-1-pyrroline-5-carboxylate <=> L-proline + an oxidized electron acceptor in the intracellular. L-proline:(acceptor) oxidoreductase (EC 1.5.99.8), encoded by HPF30_1245 or HPF30_0232.
- 2 H(+) + urea + H2O <=> CO(2) + 2 NH4(+) in the intracellular. Urea amidohydrolase (EC 3.5.1.5), encoded by HPF30_1227 or HPF30_1228.
- H(+) + L-argininium(1+) <=> CO(2) + agmatinium(2+) in the intracellular. L-arginine carboxy-lyase (agmatine-forming) (EC 4.1.1.19), encoded by HPF30_0355.
- 2 H(+) + N-carbamoylputrescinium(1+) + H2O <=> putrescine + CO(2) + NH4(+) in the intracellular. N-Carbamoylputrescine amidohydrolase (EC 3.5.1.53), encoded by HPF30_0576.
- H(+) + carboxyspermidine <=> spermidine(3+) + CO(2) in the intracellular. carboxyspermidine carboxy-lyase (spermidine-forming) (EC 4.1.1.-, 4.1.1.96), encoded by HPF30_0018.
- H(+) + carboxynorspermidine <=> CO(2) + bis(3-azaniumylpropyl)azanium in the intracellular. carboxynorspermidine carboxy-lyase (norspermidine-forming) (EC 4.1.1.-, 4.1.1.96), encoded by HPF30_0018.
- H(+) + spermidine(3+) + 5'-S-methyl-5'-thioadenosine <=> putrescine + S-adenosylmethioninaminium in the intracellular. S-adenosylmethioninamine:putrescine 3-aminopropyltransferase (EC 2.5.1.16), encoded by HPF30_0498.
- H(+) + 5'-S-methyl-5'-thioadenosine + spermine(4+) <=> spermidine(3+) + S-adenosylmethioninaminium in the intracellular. S-adenosylmethioninamine:spermidine 3-aminopropyltransferase (EC 2.5.1.16, 2.5.1.22), encoded by HPF30_0498.
- H2O + 4-guanidiniumylbutanamide(1+) <=> 4-guanidinobutanoic acid zwitterion + NH4(+) in the intracellular. 4-Guanidinobutanamide amidohydrolase (EC 3.5.1.4), encoded by HPF30_1000.
- H2O + L-glutamine zwitterion <=> NH4(+) + L-glutamate in the intracellular. L-Glutamine amidohydrolase (EC 1.4.1.13, 1.4.7.1, 3.5.1.2, 3.5.1.38, 4.3.3.6, 6.3.5.4, 6.3.5.5), encoded by HPF30_0812.
- H2O + L-argininium(1+) <=> L-ornithinium(1+) + urea in the intracellular. L-Arginine amidinohydrolase (EC 3.5.3.1), encoded by HPF30_1411.
- 2 H(+) + N-carbamoylsarcosinate + ADP + phosphate <=> N-methylhydantoin + 2 H2O + ATP in the intracellular. N-Methylimidazolidine-2,4-dione amidohydrolase (ATP-hydrolysing) (EC 3.5.2.14), encoded by HPF30_0637.

Subsystem: Arginine and proline metabolism